Organism: Rattus norvegicus
Category: Metabolic

Summary
A triglyceride (TG, triacylglycerol, TAG, or triacylglyceride) is an ester derived from glycerol and three fatty acids. Triglycerides are the main constituents of body fat in humans and other animals, as well as vegetable fat. They are also present in the blood to enable the bidirectional transference of adipose fat and blood glucose from the liver, and are a major component of human skin oils (Wikipedia). De novo biosynthesis of triglycerides is also known as the phosphatidic acid pathway, and it is mainly associated with the liver and adipose tissue. All membrane-localized enzymes are coloured dark green in the image. First, dihydroxyacetone phosphate (or glycerone phosphate) from glycolysis is used by the cytosolic enzyme glycerol-3-phosphate dehydrogenase [NAD(+)] to synthesize sn-glycerol 3-phosphate. Second, the mitochondrial outer membrane enzyme glycerol-3-phosphate acyltransferase esterifies an acyl-group to the sn-1 position of sn-glycerol 3-phosphate to form 1-acyl-sn-glycerol 3-phosphate (lysophosphatidic acid or LPA). The next three steps are localized to the endoplasmic reticulum membrane. The enzyme 1-acyl-sn-glycerol-3-phosphate acyltransferase converts LPA into phosphatidic acid (1,2-diacyl-sn-glycerol 3-phosphate) by esterifying an acyl-group to the sn-2 position of the glycerol backbone. Next, magnesium-dependent phosphatidate phosphatase catalyzes the conversion of phosphatidic acid into diacylglycerol. Last, the enzyme diacylglycerol O-acyltransferase synthesizes triacylglycerol from diacylglycerol and a fatty acyl-CoA.

Proteins
Glycerol-3-phosphate dehydrogenase [NAD(+)] (Gpd1l, D3ZAP9); Glycerol-3-phosphate acyltransferase 2, mitochondrial (Gpat2, D3ZI76); 1-acylglycerol-3-phosphate O-acyltransferase 1; Lipin 2; Diacylglycerol O-acyltransferase 1 (Dgat1, Q9ERM3)

Metabolites
Coenzyme A; DG(14:1(9Z)/14:1(9Z)/0:0); Dihydroxyacetone phosphate; Glycerol 3-phosphate; Hydrogen Ion; LPA(14:1(9Z)/0:0); Myristoleoyl-CoA; NAD; NADH; PA(14:1(9Z)/14:1(9Z)); Palmitoleyl-CoA; Phosphate; TG(14:1(9Z)/14:1(9Z)/16:1(9Z)); Water

Reactions and transport
1. NADH + Dihydroxyacetone phosphate + Hydrogen Ion => NAD + Glycerol 3-phosphate; catalysed by Glycerol-3-phosphate dehydrogenase [NAD(+)], cytoplasmic (Gpd1l)
2. Myristoleoyl-CoA + Glycerol 3-phosphate => Coenzyme A + LPA(14:1(9Z)/0:0); catalysed by Glycerol-3-phosphate acyltransferase 2, mitochondrial (Gpat2)
3. Transport: LPA(14:1(9Z)/0:0) [Mitochondrial Outer Membrane] => LPA(14:1(9Z)/0:0) [Endoplasmic Reticulum Membrane]
4. Myristoleoyl-CoA + LPA(14:1(9Z)/0:0) => Coenzyme A + PA(14:1(9Z)/14:1(9Z)); catalysed by 1-acylglycerol-3-phosphate O-acyltransferase 1
5. Water + PA(14:1(9Z)/14:1(9Z)) => DG(14:1(9Z)/14:1(9Z)/0:0) + Phosphate; catalysed by Lipin 2
6. DG(14:1(9Z)/14:1(9Z)/0:0) + Palmitoleyl-CoA => TG(14:1(9Z)/14:1(9Z)/16:1(9Z)) + Coenzyme A; catalysed by Diacylglycerol O-acyltransferase (Dgat1)

Linked pathways
Glycolysis via Dihydroxyacetone phosphate

Pathway: De Novo Triacylglycerol Biosynthesis TG(14:1(9Z)/14:1(9Z)/16:1(9Z)) (SMP0088353, PW089372)